Nitrogen metabolism in Staphylococcus pseudintermedius (strain ED99)
Subsystem of Path2Models BMID000000142401, a genome-scale metabolic model of Staphylococcus pseudintermedius (strain ED99). It holds 17 reactions and 13 genes.
The model assigns no subsystems; reactions are grouped by the KEGG pathway of their KEGG reaction, so a group may be only a fragment of its pathway. Arrows are two-way because the pipeline did not curate directions.

- H(+) + L-glutamine zwitterion + ADP + phosphate <=> NH4(+) + ATP + L-glutamate in the intracellular. L-Glutamate:ammonia ligase (ADP-forming) (EC 6.3.1.2), encoded by SPSE_1463. KEGG R00253.
- H(+) + 2-oxoglutarate + L-glutamine zwitterion + NADPH <=> NADP(+) + 2 L-glutamate in the intracellular. L-Glutamate:NADP+ oxidoreductase (transaminating) (EC 1.4.1.13), encoded by SPSE_2344 or SPSE_2345 or SPSE_1877. KEGG R00114.
- H(+) + NADH(2-) + 2-oxoglutarate + L-glutamine zwitterion <=> NAD(+) + 2 L-glutamate in the intracellular. L-glutamate:NAD+ oxidoreductase (transaminating) (EC 1.4.1.14), encoded by SPSE_2344 or SPSE_2345 or SPSE_1877. KEGG R00093.
- H2O + NAD(+) + L-glutamate <=> H(+) + NADH(2-) + NH4(+) + 2-oxoglutarate in the intracellular. L-glutamate:NAD+ oxidoreductase (deaminating) (EC 1.4.1.2, 1.4.1.3, 1.4.1.4), encoded by SPSE_1877 or SPSE_2344 or SPSE_2345. KEGG R00243.
- H2O + NADP(+) + L-glutamate <=> H(+) + NH4(+) + 2-oxoglutarate + NADPH in the intracellular. L-Glutamate:NADP+ oxidoreductase (deaminating) (EC 1.4.1.13, 1.4.1.2, 1.4.1.3, 1.4.1.4), encoded by SPSE_1877 or SPSE_2344 or SPSE_2345. KEGG R00248.
- formamide + H2O <=> NH4(+) + formate in the intracellular. Formamide amidohydrolase (EC 3.5.1.49), encoded by SPSE_1884. KEGG R00524.
- 5 H(+) + 3 NADH(2-) + nitrite <=> NH4(+) + 2 H2O + 3 NAD(+) in the intracellular. NIRBD-RXN.c (EC 1.6.6.-, 1.7.1.4), encoded by SPSE_0395 or SPSE_0396. KEGG R00787.
- H(+) + NADH(2-) + nitrate <=> nitrite + H2O + NAD(+) in the intracellular. nitrite:NAD+ oxidoreductase (EC 1.17.3.2, 1.7.1.1, 1.7.1.2), encoded by SPSE_0409 or SPSE_0410 or SPSE_0411 or SPSE_0412. KEGG R00794.
- nitrite + H2O + an oxidized electron acceptor <=> nitrate + AH2 in the intracellular. nitrite:acceptor oxidoreductase (EC 1.7.99.4), encoded by SPSE_0409 or SPSE_0410 or SPSE_0411 or SPSE_0412. KEGG R00798.
- nitrite + 2 oxidized ferredoxin + H2O <=> 2 reduced ferredoxin + nitrate in the intracellular. nitrite:ferredoxin oxidoreductase (EC 1.7.7.2), encoded by SPSE_0409 or SPSE_0410 or SPSE_0411 or SPSE_0412. KEGG R00791.
- 7 H(+) + nitrite + 6 reduced ferredoxin <=> NH4(+) + 6 oxidized ferredoxin + 2 H2O in the intracellular. Ammonia:ferredoxin oxidoreductase (EC 1.7.7.1), encoded by SPSE_0395 or SPSE_0396. KEGG R00790.
- 5 H(+) + nitrite + 3 NADPH <=> NH4(+) + 2 H2O + 3 NADP(+) in the intracellular. Nitrite reductase (NAD(P)H) (EC 1.7.1.4), encoded by SPSE_0395 or SPSE_0396. KEGG R00789.
- H(+) + nitrate + NADPH <=> nitrite + H2O + NADP(+) in the intracellular. nitrite:NADP+ oxidoreductase (EC 1.7.1.1, 1.7.1.2, 1.7.1.3), encoded by SPSE_0409 or SPSE_0410 or SPSE_0411 or SPSE_0412. KEGG R00796.
- 6 H(+) + nitrite + 6 ferrocytochrome c <=> NH4(+) + 2 H2O + 6 ferricytochrome c in the intracellular. ammonia:ferricytochrome-c oxidoreductase (EC 1.7.2.2), encoded by SPSE_0395 or SPSE_0396. KEGG R05712.
- 3 H(+) + carbamoyl phosphate(2-) + 2 ADP + phosphate <=> CO(2) + NH4(+) + H2O + 2 ATP in the intracellular. Carbon-dioxide:ammonia ligase (ADP-forming,carbamate-phosphorylating) (EC 6.3.4.16), encoded by SPSE_0060. KEGG R00149.
- H(+) + bicarbonate <=> CO(2) + H2O in the intracellular. carbonate hydro-lyase (carbon-dioxide-forming) (EC 1.6.5.4, 4.2.1.1), encoded by SPSE_0869. KEGG R00132, R10092.
- ATP + carbamate <=> carbamoyl phosphate(2-) + ADP in the intracellular. ATP:carbamate phosphotransferase (EC 2.7.2.2, 6.3.4.16), encoded by SPSE_0060. KEGG R01395.